Model Exported from COBRA Toolbox (emilpaulitz/PCM): MetaCyc:glutamate-glutamine shuttle
Organism: an organism or community that the file does not name
4 reactions and 4 genes.

1. Gln synthetase, EC 6.3.1.2
   Adenosine 5-triphosphate + Glutamate + Ammonia → Adenosine 5-diphosphate + Orthophosphate + Glutamine + H+, proton  (chloroplast)
   Genes: ATJea_5G35950

2. L-glutamate:ferredoxin oxidoreductase (transaminating), EC 1.4.7.1
   alpha-Ketoglutarate, 2-Oxoglutarate + Glutamine + 2 H+, proton + 2 Reduced ferredoxin → 2 Glutamate + 2 Oxidized ferredoxin  (chloroplast)
   Genes: ATJea_2G40170

3. L-glutamate:ferredoxin oxidoreductase (transaminating), EC 1.4.7.1
   alpha-Ketoglutarate, 2-Oxoglutarate + Glutamine + 2 H+, proton + 2 Reduced ferredoxin → 2 Glutamate + 2 Oxidized ferredoxin  (chloroplast)
   Genes: ATJea_5G13080

4. L-glutamate:ferredoxin oxidoreductase (transaminating), EC 1.4.7.1
   alpha-Ketoglutarate, 2-Oxoglutarate + Glutamine + 2 H+, proton + 2 Reduced ferredoxin → 2 Glutamate + 2 Oxidized ferredoxin  (chloroplast)
   Genes: ATJea_5G52320

Genes: ATJea_5G35950, ATJea_2G40170, ATJea_5G13080, ATJea_5G52320